ROS detoxification in Staphylococcus aureus M1322
Subsystem of AGORA2 Staphylococcus aureus M1322, a genome-scale metabolic model of Staphylococcus aureus M1322, version 2.01. It holds 3 reactions and 8 genes.

reaction | equation | compartment | EC | gene rule | PMID
SPODM: Superoxide Dismutase | 2 H+ + 2 superoxide => Hydrogen peroxide + O2 | cytosol | 1.15.1.1 | (U7U_RS07265 or U7U_RS13665) or (U7U_RS13665 or U7U_RS07265) | -
THIORDXi: hydrogen peroxide reductase (thioredoxin) | Hydrogen peroxide + Reduced thioredoxin => 2 H2O + Oxidized thioredoxin | cytosol | 1.11.1.7 | U7U_RS09275 or U7U_RS12175 or U7U_RS16885 or U7U_RS05245 or U7U_RS16915 | -
r0010: Hydrogen-Peroxide:Hydrogen-Peroxide Oxidoreductase Ec:1.11.1.6 | 2 Hydrogen peroxide => 2 H2O + O2 | cytosol | 1.11.1.6 | U7U_RS06205 | -

Genes: U7U_RS07265, U7U_RS13665, U7U_RS09275, U7U_RS12175, U7U_RS16885, U7U_RS05245, U7U_RS16915, U7U_RS06205